A KEGG organism pathway
Organism: Rhizobium sp. S41 (Prokaryotes > Bacteria > Alphaproteobacteria > Rhizobium)
The steps and any description are KEGG's general ones. This genome's genes are matched to them by orthology.

## Reaction sequence 1
1. 3-Phospho-D-glycerate => 3-Phosphonooxypyruvate. 3-Phospho-D-glycerate + NAD+ <=> 3-Phosphonooxypyruvate + NADH + H+ (R01513, EC 1.1.1.95). Catalysed by D-3-phosphoglycerate dehydrogenase / 2-oxoglutarate reductase: BA939_23840.
2. 3-Phosphonooxypyruvate => O-Phospho-L-serine. O-Phospho-L-serine + 2-Oxoglutarate <=> 3-Phosphonooxypyruvate + L-Glutamate (R04173, EC 2.6.1.52). Catalysed by phosphoserine aminotransferase: BA939_23835.
3. O-Phospho-L-serine => L-Serine. O-Phospho-L-serine + H2O <=> L-Serine + Orthophosphate (R00582, EC 3.1.3.3). Catalysed by phosphoserine phosphatase: BA939_04715.

## Further reactions
* Glycine => L-Serine. 5,10-Methylenetetrahydrofolate + Glycine + H2O <=> Tetrahydrofolate + L-Serine (R00945, EC 2.1.2.1). Catalysed by glycine hydroxymethyltransferase: glyA (BA939_00705).
* D-Glycerate => 2-Phospho-D-glycerate. D-Glycerate + ATP <=> 2-Phospho-D-glycerate + ADP (R08572, EC 2.7.1.165). Catalysed by glycerate 2-kinase: BA939_18110.
* 2-Phospho-D-glycerate <=> Phosphoenolpyruvate. 2-Phospho-D-glycerate <=> Phosphoenolpyruvate + H2O (R00658, EC 4.2.1.11). Catalysed by enolase 1/2/3: BA939_01745.
* Oxaloacetate => (S)-Malate. (S)-Malate + NAD+ <=> Oxaloacetate + NADH + H+ (R00342, EC 1.1.1.37). Catalysed by malate dehydrogenase: BA939_07790.
* Acetate <=> Acetyl phosphate. ATP + Acetate <=> ADP + Acetyl phosphate (R00315, EC 2.7.2.1). Catalysed by acetate kinase: BA939_14930.
* Acetyl phosphate <=> Acetyl-CoA. Acetyl-CoA + Orthophosphate <=> CoA + Acetyl phosphate (R00230, EC 2.3.1.8). Catalysed by phosphate acetyltransferase: BA939_14925.
* Acetate <=> Acetyl-CoA. ATP + Acetate + CoA <=> AMP + Diphosphate + Acetyl-CoA (R00235, EC 6.2.1.1). Catalysed by acetyl-CoA synthetase: BA939_08300.
* (2R)-3-Sulfolactate => 3-Sulfopyruvate. (2R)-3-Sulfolactate + NAD+ <=> 3-Sulfopyruvate + NADH + H+ (R07136, EC 1.1.1.37). Catalysed by malate dehydrogenase: BA939_07790.
* Glycerone phosphate <=> D-Fructose 1,6-bisphosphate. D-Fructose 1,6-bisphosphate <=> Glycerone phosphate + D-Glyceraldehyde 3-phosphate (R01068, EC 4.1.2.13). Catalysed by fructose-bisphosphate aldolase, class I: BA939_23320.
* L-Serine => 5,10-Methylenetetrahydromethanopterin. L-Serine + 5,6,7,8-Tetrahydromethanopterin <=> 5,10-Methylenetetrahydromethanopterin + Glycine + H2O (R09099, EC 2.1.2.1). Catalysed by glycine hydroxymethyltransferase: glyA.
* 2-Phospho-D-glycerate <=> 3-Phospho-D-glycerate (R01518, EC 5.4.2.11, 5.4.2.12). Catalysed by 2,3-bisphosphoglycerate-independent phosphoglycerate mutase: BA939_24675; 2,3-bisphosphoglycerate-dependent phosphoglycerate mutase: BA939_06135.
* Formate => CO2. Formate + NAD+ <=> H+ + CO2 + NADH (R00519, EC 1.17.1.9). Catalysed by formate dehydrogenase major subunit: BA939_17305; formate dehydrogenase iron-sulfur subunit: BA939_17310; formate dehydrogenase subunit delta: BA939_17300; formate dehydrogenase subunit gamma: BA939_17315.
* Formaldehyde => Formate. Formaldehyde + NAD+ + H2O <=> Formate + NADH + H+ (R00604, EC 1.2.1.46). Catalysed by glutathione-independent formaldehyde dehydrogenase: BA939_02520.
* S-(Hydroxymethyl)glutathione => S-Formylglutathione. S-(Hydroxymethyl)glutathione + NAD+ <=> S-Formylglutathione + NADH + H+ (R06983, EC 1.1.1.284). Catalysed by S-(hydroxymethyl)glutathione dehydrogenase / alcohol dehydrogenase: BA939_02975.
* S-Formylglutathione => Formate. S-Formylglutathione + H2O <=> Formate + Glutathione (R00527, EC 3.1.2.12). Catalysed by S-formylglutathione hydrolase: BA939_02275.

The pathway described above: Methane metabolism - Rhizobium sp. S41
KEGG pathway rhv00680
Class: Metabolism > Energy metabolism

Methane is metabolized principally by methanotrophs and methanogens in the global carbon cycle. Methanotrophs consume methane as the only source of carbon, while methanogens produce methane as a metabolic byproduct. Methylotrophs, which are microorganisms that can obtain energy for growth by oxidizing one-carbon compounds, such as methanol and methane, are situated between methanotrophs and methanogens. Methanogens can obtain energy for growth by converting a limited number of substrates to methane under anaerobic conditions. Three types of methanogenic pathways are known: CO2 to methane, methanol to methane, and acetate to methane. Methanogens use 2-mercaptoethanesulfonate (CoM; coenzyme M) as the terminal methyl carrier in methanogenesis and have four enzymes for CoM biosynthesis. Coenzyme B-Coenzyme M heterodisulfide reductase (Hdr), requiring for the final reaction steps of methanogenic pathway, is divided into two types: cytoplasmic HdrABC in most methanogens and membrane-bound HdrED in Methanosarcina species. In methanotrophs and methyltrophs methane is oxidized to form formaldehyde, which is at the diverging point for further oxidation to CO2 for energy source and assimilation for biosynthesis. There are three pathways that convert formaldehyde to C2 or C3 compounds: serine pathway, ribulose monophosphate pathway, and xylulose monophosphate pathway. The first two pathways are found in prokaryotes and the third is found in yeast. As a special case of methylotrophs, various amines can be used as carbon sources in trimethylamine metabolism.

## Modules complete in this genome
* Serine biosynthesis, glycerate-3P => serine (M00020)
